Gut microbiome atlas model msp_0019: Primary bile acid biosynthesis
Organism: Bacteroides faecis (metagenomic species pangenome msp_0019)
8 reactions.
The model file names no subsystems; reactions are grouped by the subsystem or pathway that their identifiers have in BiGG, VMH, KEGG or MetaCyc, so a group may be only a fragment of its pathway.

1. Taurocholate amidohydrolase (rxn02015), EC 3.5.1.24
   H2O + Taurocholate <=> Taurine + Cholate  (cytosol)

2. chenodeoxycholoyltaurine amidohydrolase (rxn02796), EC 3.5.1.24, 3.5.1.74
   H2O + Taurochenodeoxycholate <=> Taurine + Chenodiol  (cytosol)

3. Glycochenodeoxycholate amidohydrolase (rxn02795), EC 3.5.1.24
   H2O + Glycochenodeoxycholate <=> Glycine + Chenodiol  (cytosol)

4. Glycocholate amidohydrolase (rxn04068), EC 3.5.1.24
   H2O + Glycocholate <=> Glycine + Cholate  (cytosol)

5. 3alpha,7alpha-Dihydroxy-5beta-cholestane:NAD+ oxidoreductase (rxn03292), EC 1.1.1.50, 1.1.1.53
   NADH + H+ + 7alpha-Hydroxy-5beta-cholestan-3-one => NAD + 5beta-Cholestane-3alpha,7alpha-diol  (cytosol)

6. 3alpha,7alpha-Dihydroxy-5beta-cholestane:NADP+ oxidoreductase (rxn03293), EC 1.1.1.50, 1.1.1.53
   NADPH + H+ + 7alpha-Hydroxy-5beta-cholestan-3-one => NADP + 5beta-Cholestane-3alpha,7alpha-diol  (cytosol)

7. 3alpha,7alpha,12alpha-Trihydroxy-5beta-cholestane:NAD+ (rxn03295), EC 1.1.1.50, 1.1.1.53
   NADH + H+ + 7alpha,12alpha-Dihydroxy-5beta-cholestan-3-one => NAD + 3alpha,7alpha,12alpha-Trihydroxycoprostane  (cytosol)

8. 3alpha,7alpha,12alpha-Trihydroxy-5beta-cholestane:NADP+ (rxn03296), EC 1.1.1.50, 1.1.1.53
   NADPH + H+ + 7alpha,12alpha-Dihydroxy-5beta-cholestan-3-one => NADP + 3alpha,7alpha,12alpha-Trihydroxycoprostane  (cytosol)